Pathway: 2-Oxocarboxylic acid metabolism - Rhizobium indigoferae
KEGG pathway rif01210
Organism: Rhizobium indigoferae (Prokaryotes > Bacteria > Alphaproteobacteria > Rhizobium)
Projected from a reference pathway through KEGG orthologs, so not all of it need apply to this organism.
Only part of this genome's gene assignments is listed here.
Class: Pathway map

2-Oxocarboxylic acids, also called 2-oxo acids and alpha-keto acids, are the most elementary set of metabolites that includes pyruvate (2-oxopropanoate), 2-oxobutanoate, oxaloacetate (2-oxosuccinate) and 2-oxoglutarate. This diagram illustrates the architecture of chain extension and modification reaction modules for 2-oxocarboxylic acids. The chain extension module RM001 is a tricarboxylic pathway where acetyl-CoA derived carbon is used to extend the chain length by one. The chain modification modules RM002 (including RM032) and RM033, together with a reductive amination step (RC00006 or RC00036), generate basic and branched-chain amino acids, respectively. The modification module RM030 is used in the biosynthesis of glucosinolates, a class of plant secondary metabolites, for conversion to oxime followed by addition of thio-glucose moiety. Furthermore, the chain extension from 2-oxoadipate to 2-oxosuberate is followed by coenzyme B biosynthesis in methonogenic archaea.

## Valine/isoleucine biosynthesis, pyruvate => valine / 2-oxobutanoate => isoleucine (module M00019, complete in this genome)
1. Pyruvate => (S)-2-Acetolactate. (S)-2-Acetolactate + CO2 <=> 2 Pyruvate (R00226, EC 2.2.1.6). Catalysed by acetolactate synthase I/II/III large subunit: U5G49_002781, U5G49_002985; acetolactate synthase I/III small subunit: ilvN (U5G49_002780).
2. (S)-2-Acetolactate <=> 3-Hydroxy-3-methyl-2-oxobutanoic acid (R05071, EC 1.1.1.86). Catalysed by ketol-acid reductoisomerase: ilvC (U5G49_002740).
3. 3-Hydroxy-3-methyl-2-oxobutanoic acid => (R)-2,3-Dihydroxy-3-methylbutanoate. (R)-2,3-Dihydroxy-3-methylbutanoate + NADP+ <=> 3-Hydroxy-3-methyl-2-oxobutanoic acid + NADPH + H+ (R04440, EC 1.1.1.86). Catalysed by ketol-acid reductoisomerase: ilvC.
- Alternative to steps 2-3: (S)-2-Acetolactate => (R)-2,3-Dihydroxy-3-methylbutanoate. (R)-2,3-Dihydroxy-3-methylbutanoate + NADP+ <=> (S)-2-Acetolactate + NADPH + H+ (R04439, EC 1.1.1.86). Catalysed by ketol-acid reductoisomerase: ilvC.
4. (R)-2,3-Dihydroxy-3-methylbutanoate => 3-Methyl-2-oxobutanoic acid. (R)-2,3-Dihydroxy-3-methylbutanoate <=> 3-Methyl-2-oxobutanoic acid + H2O (R04441, EC 4.2.1.9). Catalysed by dihydroxy-acid dehydratase: ilvD (U5G49_001500).
5. 3-Methyl-2-oxobutanoic acid <=> L-Valine. L-Valine + 2-Oxoglutarate <=> 3-Methyl-2-oxobutanoic acid + L-Glutamate (R01214, EC 2.6.1.42). Catalysed by branched-chain amino acid aminotransferase: U5G49_000972, U5G49_002735.
6. New starting compound: 2-Oxobutanoate => (S)-2-Aceto-2-hydroxybutanoate. Pyruvate + 2-Oxobutanoate <=> (S)-2-Aceto-2-hydroxybutanoate + CO2 (R08648, EC 2.2.1.6). Catalysed by acetolactate synthase I/II/III large subunit: U5G49_002781, U5G49_002985; acetolactate synthase I/III small subunit: ilvN.
7. (S)-2-Aceto-2-hydroxybutanoate <=> (R)-3-Hydroxy-3-methyl-2-oxopentanoate (R05069, EC 1.1.1.86). Catalysed by ketol-acid reductoisomerase: ilvC.
8. (R)-3-Hydroxy-3-methyl-2-oxopentanoate => (R)-2,3-Dihydroxy-3-methylpentanoate. (R)-2,3-Dihydroxy-3-methylpentanoate + NADP+ <=> (R)-3-Hydroxy-3-methyl-2-oxopentanoate + NADPH + H+ (R05068, EC 1.1.1.86). Catalysed by ketol-acid reductoisomerase: ilvC.
9. (R)-2,3-Dihydroxy-3-methylpentanoate => (S)-3-Methyl-2-oxopentanoic acid. (R)-2,3-Dihydroxy-3-methylpentanoate <=> (S)-3-Methyl-2-oxopentanoic acid + H2O (R05070, EC 4.2.1.9). Catalysed by dihydroxy-acid dehydratase: ilvD.
10. (S)-3-Methyl-2-oxopentanoic acid <=> L-Isoleucine. L-Isoleucine + 2-Oxoglutarate <=> (S)-3-Methyl-2-oxopentanoic acid + L-Glutamate (R02199, EC 2.6.1.42). Catalysed by branched-chain amino acid aminotransferase: U5G49_000972, U5G49_002735.

## Citrate cycle, first carbon oxidation, oxaloacetate => 2-oxoglutarate (module M00010, complete in this genome)
1. Oxaloacetate + Acetyl-CoA => Citrate. Citrate + CoA <=> Acetyl-CoA + H2O + Oxaloacetate (R00351, EC 2.3.3.1). Catalysed by citrate synthase: gltA (U5G49_001807), U5G49_002049, U5G49_002050.
2. Citrate => Isocitrate. Citrate <=> cis-Aconitate + H2O (R01325, EC 4.2.1.3). Catalysed by aconitate hydratase: acnA (U5G49_004168). Then: Isocitrate <=> cis-Aconitate + H2O (R01900, EC 4.2.1.3). Catalysed by aconitate hydratase: acnA. Alternatively: Citrate <=> Isocitrate (R01324, EC 4.2.1.3). Catalysed by aconitate hydratase: acnA.
3. Isocitrate => 2-Oxoglutarate. Isocitrate + NADP+ <=> Oxalosuccinate + NADPH + H+ (R01899, EC 1.1.1.42). Catalysed by isocitrate dehydrogenase: U5G49_002184, U5G49_007221. Then: Oxalosuccinate <=> 2-Oxoglutarate + CO2 (R00268, EC 1.1.1.42). Catalysed by isocitrate dehydrogenase: U5G49_002184, U5G49_007221. Alternatively: Isocitrate + NADP+ <=> 2-Oxoglutarate + CO2 + NADPH + H+ (R00267, EC 1.1.1.42). Catalysed by isocitrate dehydrogenase: U5G49_002184, U5G49_007221.

## Ornithine biosynthesis, glutamate => ornithine (module M00028, complete in this genome)
1. L-Glutamate => N-Acetyl-L-glutamate. Acetyl-CoA + L-Glutamate <=> CoA + N-Acetyl-L-glutamate (R00259, EC 2.3.1.1). Catalysed by glutamate N-acetyltransferase / amino-acid N-acetyltransferase: argJ (U5G49_003947).
2. N-Acetyl-L-glutamate => N-Acetyl-L-glutamate 5-phosphate. ATP + N-Acetyl-L-glutamate <=> ADP + N-Acetyl-L-glutamate 5-phosphate (R02649, EC 2.7.2.8). Catalysed by acetylglutamate kinase: argB (U5G49_000073).
3. N-Acetyl-L-glutamate 5-phosphate => N-Acetyl-L-glutamate 5-semialdehyde. N-Acetyl-L-glutamate 5-semialdehyde + Orthophosphate + NADP+ <=> N-Acetyl-L-glutamate 5-phosphate + NADPH + H+ (R03443, EC 1.2.1.38). Catalysed by N-acetyl-gamma-glutamyl-phosphate reductase: argC (U5G49_001356).
4. N-Acetyl-L-glutamate 5-semialdehyde => N-Acetylornithine. N-Acetylornithine + 2-Oxoglutarate <=> N-Acetyl-L-glutamate 5-semialdehyde + L-Glutamate (R02283, EC 2.6.1.11). Catalysed by acetylornithine/N-succinyldiaminopimelate aminotransferase: U5G49_000190.
5. N-Acetylornithine => L-Ornithine. N-Acetylornithine + H2O <=> Acetate + L-Ornithine (R00669, EC 3.5.1.16). Catalysed by acetylornithine deacetylase: argE (U5G49_005928). Alternatively: N-Acetylornithine + L-Glutamate <=> L-Ornithine + N-Acetyl-L-glutamate (R02282, EC 2.3.1.35). Catalysed by glutamate N-acetyltransferase / amino-acid N-acetyltransferase: argJ.

## Leucine biosynthesis, 2-oxoisovalerate => 2-oxoisocaproate (module M00432, complete in this genome)
1. 3-Methyl-2-oxobutanoic acid + Acetyl-CoA => alpha-Isopropylmalate. alpha-Isopropylmalate + CoA <=> Acetyl-CoA + 3-Methyl-2-oxobutanoic acid + H2O (R01213, EC 2.3.3.13). Catalysed by 2-isopropylmalate synthase: cimA (U5G49_001214), leuA (U5G49_003175).
2. alpha-Isopropylmalate => (2R,3S)-3-Isopropylmalate. alpha-Isopropylmalate <=> 2-Isopropylmaleate + H2O (R03968, EC 4.2.1.33). Catalysed by 3-isopropylmalate/(R)-2-methylmalate dehydratase large subunit: leuC (U5G49_004188); 3-isopropylmalate/(R)-2-methylmalate dehydratase small subunit: leuD (U5G49_004345). Then: (2R,3S)-3-Isopropylmalate <=> 2-Isopropylmaleate + H2O (R04001, EC 4.2.1.33). Catalysed by 3-isopropylmalate/(R)-2-methylmalate dehydratase large subunit: leuC; 3-isopropylmalate/(R)-2-methylmalate dehydratase small subunit: leuD.
3. (2R,3S)-3-Isopropylmalate => 4-Methyl-2-oxopentanoate. (2R,3S)-3-Isopropylmalate + NAD+ <=> (2S)-2-Isopropyl-3-oxosuccinate + NADH + H+ (R04426, EC 1.1.1.85). Catalysed by 3-isopropylmalate dehydrogenase: leuB (U5G49_004347). Then: 4-Methyl-2-oxopentanoate + CO2 <=> (2S)-2-Isopropyl-3-oxosuccinate (R01652). Non-enzymatic.

## Ectoine biosynthesis, aspartate => ectoine (module M00033, partly present)
1. L-Aspartate => 4-Phospho-L-aspartate. ATP + L-Aspartate <=> ADP + 4-Phospho-L-aspartate (R00480, EC 2.7.2.4). Catalysed by aspartate kinase: U5G49_003936.
2. 4-Phospho-L-aspartate => L-Aspartate 4-semialdehyde. L-Aspartate 4-semialdehyde + Orthophosphate + NADP+ <=> 4-Phospho-L-aspartate + NADPH + H+ (R02291, EC 1.2.1.11). Catalysed by aspartate-semialdehyde dehydrogenase: U5G49_004355.
3. L-Aspartate 4-semialdehyde => L-2,4-Diaminobutanoate. L-Glutamate + L-Aspartate 4-semialdehyde <=> 2-Oxoglutarate + L-2,4-Diaminobutanoate (R06977, EC 2.6.1.76). Catalysed by diaminobutyrate-2-oxoglutarate transaminase: ectB (U5G49_007095).
4. L-2,4-Diaminobutanoate => N(gamma)-Acetyldiaminobutyrate. Reaction R06978.
5. N(gamma)-Acetyldiaminobutyrate => Ectoine. N(gamma)-Acetyldiaminobutyrate <=> H2O + Ectoine (R06979, EC 4.2.1.108). Catalysed by L-ectoine synthase: U5G49_002644.

## Isoleucine biosynthesis, pyruvate => 2-oxobutanoate (module M00535, partly present)
1. Pyruvate => (R)-2-Methylmalate. Reaction R07399.
2. (R)-2-Methylmalate => 2-Methylmaleate. (R)-2-Methylmalate <=> 2-Methylmaleate + H2O (R03896, EC 4.2.1.35). Catalysed by 3-isopropylmalate/(R)-2-methylmalate dehydratase large subunit: leuC; 3-isopropylmalate/(R)-2-methylmalate dehydratase small subunit: leuD.
3. 2-Methylmaleate => D-erythro-3-Methylmalate. 2-Methylmaleate + H2O <=> D-erythro-3-Methylmalate (R03898, EC 4.2.1.35). Catalysed by 3-isopropylmalate/(R)-2-methylmalate dehydratase large subunit: leuC; 3-isopropylmalate/(R)-2-methylmalate dehydratase small subunit: leuD.
4. D-erythro-3-Methylmalate => 2-Oxobutanoate. 2-Oxobutanoate + CO2 + NADH + H+ <=> D-erythro-3-Methylmalate + NAD+ (R00994, EC 1.1.1.85). Catalysed by 3-isopropylmalate dehydrogenase: leuB.

## Further reactions
- Links 2-Oxoglutarate + L-Phenylalanine and L-Glutamate + Phenylpyruvate. L-Phenylalanine + 2-Oxoglutarate <=> Phenylpyruvate + L-Glutamate (R00694, EC 2.6.1.1). Catalysed by aspartate aminotransferase: U5G49_003106, U5G49_007317.
- Links 2-Oxoglutarate + L-Tyrosine and L-Glutamate + 3-(4-Hydroxyphenyl)pyruvate. L-Tyrosine + 2-Oxoglutarate <=> 3-(4-Hydroxyphenyl)pyruvate + L-Glutamate (R00734, EC 2.6.1.1). Catalysed by aspartate aminotransferase: U5G49_003106, U5G49_007317.
- 2-Oxoglutarate => Succinyl-CoA. 2-Oxoglutarate + CoA + NAD+ <=> Succinyl-CoA + CO2 + NADH + H+ (R08549, EC 1.2.1.105). Catalysed by 2-oxoglutarate dehydrogenase E1 component: U5G49_004090; dihydrolipoyl dehydrogenase: lpdA (U5G49_001820), lpdA (U5G49_004083), lpdA (U5G49_006611); 2-oxoglutarate dehydrogenase E2 component (dihydrolipoamide succinyltransferase): odhB (U5G49_004088).
- 2-Oxoadipate => Glutaryl-CoA. 2-Oxoadipate + CoA + NAD+ <=> Glutaryl-CoA + CO2 + NADH + H+ (R01933, EC 1.2.1.-). Catalysed by dihydrolipoyl dehydrogenase: lpdA; 2-oxoglutarate dehydrogenase E2 component (dihydrolipoamide succinyltransferase): odhB.
- Pyruvate => Acetyl-CoA. Pyruvate + CoA + NAD+ <=> Acetyl-CoA + CO2 + NADH + H+ (R00209, EC 1.2.1.104). Catalysed by pyruvate dehydrogenase E1 component subunit alpha: pdhA (U5G49_001815); pyruvate dehydrogenase E1 component subunit beta: U5G49_001816; dihydrolipoyl dehydrogenase: lpdA; pyruvate dehydrogenase E2 component (dihydrolipoyllysine-residue acetyltransferase): U5G49_001817.
- 3-Methyl-2-oxobutanoic acid => 2-Methylpropanoyl-CoA. 3-Methyl-2-oxobutanoic acid + CoA + NAD+ <=> 2-Methylpropanoyl-CoA + CO2 + NADH + H+ (R01210, EC 1.2.1.25). Catalysed by dihydrolipoyl dehydrogenase: lpdA.
- 2-Oxobutanoate <=> (S)-2-Aminobutanoate. (S)-2-Aminobutanoate + 2-Oxoglutarate <=> 2-Oxobutanoate + L-Glutamate (R10991, EC 2.6.1.42). Catalysed by branched-chain amino acid aminotransferase: U5G49_000972, U5G49_002735.
- (S)-3-Methyl-2-oxopentanoic acid => (S)-2-Methylbutanoyl-CoA. (S)-3-Methyl-2-oxopentanoic acid + CoA + NAD+ <=> (S)-2-Methylbutanoyl-CoA + CO2 + NADH + H+ (R03171, EC 1.2.1.25). Catalysed by dihydrolipoyl dehydrogenase: lpdA.
- Oxaloacetate <=> L-Aspartate. L-Aspartate + 2-Oxoglutarate <=> Oxaloacetate + L-Glutamate (R00355, EC 2.6.1.1). Catalysed by aspartate aminotransferase: U5G49_003106, U5G49_007317.
- alpha-Isopropylmalate => (2R,3S)-3-Isopropylmalate. (2R,3S)-3-Isopropylmalate <=> alpha-Isopropylmalate (R10170, EC 4.2.1.33). Catalysed by 3-isopropylmalate/(R)-2-methylmalate dehydratase large subunit: leuC; 3-isopropylmalate/(R)-2-methylmalate dehydratase small subunit: leuD.
- (2R,3S)-3-Isopropylmalate => 4-Methyl-2-oxopentanoate. (2R,3S)-3-Isopropylmalate + NAD+ <=> 4-Methyl-2-oxopentanoate + CO2 + NADH + H+ (R10052, EC 1.1.1.85). Catalysed by 3-isopropylmalate dehydrogenase: leuB.
- 4-Methyl-2-oxopentanoate <=> L-Leucine. L-Leucine + 2-Oxoglutarate <=> 4-Methyl-2-oxopentanoate + L-Glutamate (R01090, EC 2.6.1.42). Catalysed by branched-chain amino acid aminotransferase: U5G49_000972, U5G49_002735.
- 4-Methyl-2-oxopentanoate => 3-Methylbutanoyl-CoA. 4-Methyl-2-oxopentanoate + CoA + NAD+ <=> 3-Methylbutanoyl-CoA + CO2 + NADH + H+ (R01651, EC 1.2.1.25). Catalysed by dihydrolipoyl dehydrogenase: lpdA.
- 2-(2'-Methylthio)ethylmalic acid <=> 3-(2'-Methylthio)ethylmalic acid (R08620, EC 4.2.1.170). Catalysed by 3-isopropylmalate/(R)-2-methylmalate dehydratase large subunit: leuC.
- Links 2-Oxo-5-methylthiopentanoic acid and Homomethionine. 2-Oxo-5-methylthiopentanoic acid + L-Amino acid <=> Homomethionine + 2-Oxo acid (R08622, EC 2.6.1.-). Catalysed by branched-chain amino acid aminotransferase: U5G49_000972, U5G49_002735.
- 2-(3'-Methylthio)propylmalic acid <=> 3-(3'-Methylthio)propylmalic acid (R08624, EC 4.2.1.170). Catalysed by 3-isopropylmalate/(R)-2-methylmalate dehydratase large subunit: leuC.
- Links 2-Oxo-6-methylthiohexanoic acid and Dihomomethionine. 2-Oxo-6-methylthiohexanoic acid + L-Amino acid <=> Dihomomethionine + 2-Oxo acid (R08626, EC 2.6.1.-). Catalysed by branched-chain amino acid aminotransferase: U5G49_000972, U5G49_002735.
- 2-(4'-Methylthio)butylmalic acid <=> 3-(4'-Methylthio)butylmalic acid (R08628, EC 4.2.1.170). Catalysed by 3-isopropylmalate/(R)-2-methylmalate dehydratase large subunit: leuC.
- 2-(5'-Methylthio)pentylmalic acid <=> 3-(5'-Methylthio)pentylmalic acid (R08634, EC 4.2.1.170). Catalysed by 3-isopropylmalate/(R)-2-methylmalate dehydratase large subunit: leuC.
- 2-(6'-Methylthio)hexylmalic acid <=> 3-(6'-Methylthio)hexylmalic acid (R08641, EC 4.2.1.170). Catalysed by 3-isopropylmalate/(R)-2-methylmalate dehydratase large subunit: leuC.
- 2-(7'-Methylthio)heptylmalic acid <=> 3-(7'-Methylthio)heptylmalic acid (R08645, EC 4.2.1.170). Catalysed by 3-isopropylmalate/(R)-2-methylmalate dehydratase large subunit: leuC.

## Modules complete in this genome
- Valine/isoleucine biosynthesis, pyruvate => valine / 2-oxobutanoate => isoleucine (M00019)
- Ornithine biosynthesis, glutamate => ornithine (M00028)
- Citrate cycle, first carbon oxidation, oxaloacetate => 2-oxoglutarate (M00010)
- Citrate cycle, second carbon oxidation, 2-oxoglutarate => oxaloacetate (M00011)
- Leucine biosynthesis, 2-oxoisovalerate => 2-oxoisocaproate (M00432)
- Pyruvate oxidation, pyruvate => acetyl-CoA (M00307)
